One subsystem of genome-scale metabolic model for Pseudomonas aeruginosa PAO1 (medeirosfilho1/Integration-paeruginosa), a genome-scale metabolic model of Pseudomonas aeruginosa PAO1: 87 reactions and 54 genes (part 12 of 17).

- 2 H2O + 2 NAD + 2 CoA + 2 FAD + Tetradecanoyl-7-enoyl-CoA → 2 NADH + 2 Acetyl-CoA + 2 H+ + 2 FADH2 + Cis-3-Enoyl-decanoyl-CoA in the cytosol. 7E-Tetradecenoyl-CoA degradation via beta oxidation, encoded by (PA0879 and PA1737 and PA2940) or (PA0879 and PA1737 and foaB [PA3013]) or (PA0879 and PA1737 and PA3454) or (PA0879 and PA2940 and faoA [PA3014]) or (PA0879 and foaB [PA3013] and faoA [PA3014]) or (PA0879 and faoA [PA3014] and PA3454) or (PA1187 and PA1737 and PA2940) or (PA1187 and PA1737 and foaB [PA3013]) or (PA1187 and PA1737 and PA3454) or (PA1187 and PA2940 and faoA [PA3014]) or (PA1187 and foaB [PA3013] and faoA [PA3014]) or (PA1187 and faoA [PA3014] and PA3454) or (PA1535 and PA1737 and PA2940) or (PA1535 and PA1737 and foaB [PA3013]) or (PA1535 and PA1737 and PA3454) or (PA1535 and PA2940 and faoA [PA3014]) or (PA1535 and foaB [PA3013] and faoA [PA3014]) or (PA1535 and faoA [PA3014] and PA3454) or (PA1737 and PA2550 and PA2940) or (PA1737 and PA2550 and foaB [PA3013]) or (PA1737 and PA2550 and PA3454) or (PA1737 and PA2815 and PA2940) or (PA1737 and PA2815 and foaB [PA3013]) or (PA1737 and PA2815 and PA3454) or (PA1737 and PA2940 and PA4435) or (PA1737 and PA2940 and PA4994) or (PA1737 and foaB [PA3013] and PA4435) or (PA1737 and foaB [PA3013] and PA4994) or (PA1737 and PA3454 and PA4435) or (PA1737 and PA3454 and PA4994) or (PA2550 and PA2940 and faoA [PA3014]) or (PA2550 and foaB [PA3013] and faoA [PA3014]) or (PA2550 and faoA [PA3014] and PA3454) or (PA2815 and PA2940 and faoA [PA3014]) or (PA2815 and foaB [PA3013] and faoA [PA3014]) or (PA2815 and faoA [PA3014] and PA3454) or (PA2940 and faoA [PA3014] and PA4435) or (PA2940 and faoA [PA3014] and PA4994) or (foaB [PA3013] and faoA [PA3014] and PA4435) or (foaB [PA3013] and faoA [PA3014] and PA4994) or (faoA [PA3014] and PA3454 and PA4435) or (faoA [PA3014] and PA3454 and PA4994) or PA0744 and (PA0879 and PA1737 and PA2940) or PA0744 and (PA0879 and PA1737 and foaB [PA3013]) or PA0744 and (PA0879 and PA1737 and PA3454) or PA0744 and (PA0879 and PA2940 and faoA [PA3014]) or (PA0744 and PA0879 and PA2940 and PA5188) or PA0744 and (PA0879 and foaB [PA3013] and faoA [PA3014]) or (PA0744 and PA0879 and foaB [PA3013] and PA5188) or PA0744 and (PA0879 and faoA [PA3014] and PA3454) or (PA0744 and PA0879 and PA3454 and PA5188) or PA0744 and (PA1187 and PA1737 and PA2940) or PA0744 and (PA1187 and PA1737 and foaB [PA3013]) or PA0744 and (PA1187 and PA1737 and PA3454) or PA0744 and (PA1187 and PA2940 and faoA [PA3014]) or (PA0744 and PA1187 and PA2940 and PA5188) or PA0744 and (PA1187 and foaB [PA3013] and faoA [PA3014]) or (PA0744 and PA1187 and foaB [PA3013] and PA5188) or PA0744 and (PA1187 and faoA [PA3014] and PA3454) or (PA0744 and PA1187 and PA3454 and PA5188) or PA0744 and (PA1535 and PA1737 and PA2940) or PA0744 and (PA1535 and PA1737 and foaB [PA3013]) or PA0744 and (PA1535 and PA1737 and PA3454) or PA0744 and (PA1535 and PA2940 and faoA [PA3014]) or (PA0744 and PA1535 and PA2940 and PA5188) or PA0744 and (PA1535 and foaB [PA3013] and faoA [PA3014]) or (PA0744 and PA1535 and foaB [PA3013] and PA5188) or PA0744 and (PA1535 and faoA [PA3014] and PA3454) or (PA0744 and PA1535 and PA3454 and PA5188) or PA0744 and (PA1737 and PA2550 and PA2940) or PA0744 and (PA1737 and PA2550 and foaB [PA3013]) or PA0744 and (PA1737 and PA2550 and PA3454) or PA0744 and (PA1737 and PA2815 and PA2940) or PA0744 and (PA1737 and PA2815 and foaB [PA3013]) or PA0744 and (PA1737 and PA2815 and PA3454) or PA0744 and (PA1737 and PA2940 and PA4435) or PA0744 and (PA1737 and PA2940 and PA4994) or PA0744 and (PA1737 and foaB [PA3013] and PA4435) or PA0744 and (PA1737 and foaB [PA3013] and PA4994) or PA0744 and (PA1737 and PA3454 and PA4435) or PA0744 and (PA1737 and PA3454 and PA4994) or PA0744 and (PA2550 and PA2940 and faoA [PA3014]) or (PA0744 and PA2550 and PA2940 and PA5188) or PA0744 and (PA2550 and foaB [PA3013] and faoA [PA3014]) or (PA0744 and PA2550 and foaB [PA3013] and PA5188) or PA0744 and (PA2550 and faoA [PA3014] and PA3454) or (PA0744 and PA2550 and PA3454 and PA5188) or PA0744 and (PA2815 and PA2940 and faoA [PA3014]) or (PA0744 and PA2815 and PA2940 and PA5188) or PA0744 and (PA2815 and foaB [PA3013] and faoA [PA3014]) or (PA0744 and PA2815 and foaB [PA3013] and PA5188) or PA0744 and (PA2815 and faoA [PA3014] and PA3454) or (PA0744 and PA2815 and PA3454 and PA5188) or PA0744 and (PA2940 and faoA [PA3014] and PA4435) or PA0744 and (PA2940 and faoA [PA3014] and PA4994) or (PA0744 and PA2940 and PA4435 and PA5188) or (PA0744 and PA2940 and PA4994 and PA5188) or PA0744 and (foaB [PA3013] and faoA [PA3014] and PA4435) or PA0744 and (foaB [PA3013] and faoA [PA3014] and PA4994) or (PA0744 and foaB [PA3013] and PA4435 and PA5188) or (PA0744 and foaB [PA3013] and PA4994 and PA5188) or PA0744 and (faoA [PA3014] and PA3454 and PA4435) or PA0744 and (faoA [PA3014] and PA3454 and PA4994) or (PA0744 and PA3454 and PA4435 and PA5188) or (PA0744 and PA3454 and PA4994 and PA5188) or PA0745 and (PA0879 and PA1737 and PA2940) or PA0745 and (PA0879 and PA1737 and foaB [PA3013]) or PA0745 and (PA0879 and PA1737 and PA3454) or PA0745 and (PA0879 and PA2940 and faoA [PA3014]) or (PA0745 and PA0879 and PA2940 and PA5188) or PA0745 and (PA0879 and foaB [PA3013] and faoA [PA3014]) or (PA0745 and PA0879 and foaB [PA3013] and PA5188) or PA0745 and (PA0879 and faoA [PA3014] and PA3454) or (PA0745 and PA0879 and PA3454 and PA5188) or PA0745 and (PA1187 and PA1737 and PA2940) or PA0745 and (PA1187 and PA1737 and foaB [PA3013]) or PA0745 and (PA1187 and PA1737 and PA3454) or PA0745 and (PA1187 and PA2940 and faoA [PA3014]) or (PA0745 and PA1187 and PA2940 and PA5188) or PA0745 and (PA1187 and foaB [PA3013] and faoA [PA3014]) or (PA0745 and PA1187 and foaB [PA3013] and PA5188) or PA0745 and (PA1187 and faoA [PA3014] and PA3454) or (PA0745 and PA1187 and PA3454 and PA5188) or PA0745 and (PA1535 and PA1737 and PA2940) or PA0745 and (PA1535 and PA1737 and foaB [PA3013]) or PA0745 and (PA1535 and PA1737 and PA3454) or PA0745 and (PA1535 and PA2940 and faoA [PA3014]) or (PA0745 and PA1535 and PA2940 and PA5188) or PA0745 and (PA1535 and foaB [PA3013] and faoA [PA3014]) or (PA0745 and PA1535 and foaB [PA3013] and PA5188) or PA0745 and (PA1535 and faoA [PA3014] and PA3454) or (PA0745 and PA1535 and PA3454 and PA5188) or PA0745 and (PA1737 and PA2550 and PA2940) or PA0745 and (PA1737 and PA2550 and foaB [PA3013]) or PA0745 and (PA1737 and PA2550 and PA3454) or PA0745 and (PA1737 and PA2815 and PA2940) or PA0745 and (PA1737 and PA2815 and foaB [PA3013]) or PA0745 and (PA1737 and PA2815 and PA3454) or PA0745 and (PA1737 and PA2940 and PA4435) or PA0745 and (PA1737 and PA2940 and PA4994) or PA0745 and (PA1737 and foaB [PA3013] and PA4435) or PA0745 and (PA1737 and foaB [PA3013] and PA4994) or PA0745 and (PA1737 and PA3454 and PA4435) or PA0745 and (PA1737 and PA3454 and PA4994) or PA0745 and (PA2550 and PA2940 and faoA [PA3014]) or (PA0745 and PA2550 and PA2940 and PA5188) or PA0745 and (PA2550 and foaB [PA3013] and faoA [PA3014]) or (PA0745 and PA2550 and foaB [PA3013] and PA5188) or PA0745 and (PA2550 and faoA [PA3014] and PA3454) or (PA0745 and PA2550 and PA3454 and PA5188) or PA0745 and (PA2815 and PA2940 and faoA [PA3014]) or (PA0745 and PA2815 and PA2940 and PA5188) or PA0745 and (PA2815 and foaB [PA3013] and faoA [PA3014]) or (PA0745 and PA2815 and foaB [PA3013] and PA5188) or PA0745 and (PA2815 and faoA [PA3014] and PA3454) or (PA0745 and PA2815 and PA3454 and PA5188) or PA0745 and (PA2940 and faoA [PA3014] and PA4435) or PA0745 and (PA2940 and faoA [PA3014] and PA4994) or (PA0745 and PA2940 and PA4435 and PA5188) or (PA0745 and PA2940 and PA4994 and PA5188) or PA0745 and (foaB [PA3013] and faoA [PA3014] and PA4435) or PA0745 and (foaB [PA3013] and faoA [PA3014] and PA4994) or (PA0745 and foaB [PA3013] and PA4435 and PA5188) or (PA0745 and foaB [PA3013] and PA4994 and PA5188) or PA0745 and (faoA [PA3014] and PA3454 and PA4435) or PA0745 and (faoA [PA3014] and PA3454 and PA4994) or (PA0745 and PA3454 and PA4435 and PA5188) or (PA0745 and PA3454 and PA4994 and PA5188) or (PA0879 and PA1021 and PA1737 and PA2940) or (PA0879 and PA1021 and PA1737 and foaB [PA3013]) or (PA0879 and PA1021 and PA1737 and PA3454) or (PA0879 and PA1021 and PA2940 and faoA [PA3014]) or (PA0879 and PA1021 and PA2940 and PA5188) or (PA0879 and PA1021 and foaB [PA3013] and faoA [PA3014]) or (PA0879 and PA1021 and foaB [PA3013] and PA5188) or (PA0879 and PA1021 and faoA [PA3014] and PA3454) or (PA0879 and PA1021 and PA3454 and PA5188) or (PA0879 and PA1240 and PA1737 and PA2940) or (PA0879 and PA1240 and PA1737 and foaB [PA3013]) or (PA0879 and PA1240 and PA1737 and PA3454) or (PA0879 and PA1240 and PA2940 and faoA [PA3014]) or (PA0879 and PA1240 and PA2940 and PA5188) or (PA0879 and PA1240 and foaB [PA3013] and faoA [PA3014]) or (PA0879 and PA1240 and foaB [PA3013] and PA5188) or (PA0879 and PA1240 and faoA [PA3014] and PA3454) or (PA0879 and PA1240 and PA3454 and PA5188) or (PA0879 and PA1629 and PA1737 and PA2940) or (PA0879 and PA1629 and PA1737 and foaB [PA3013]) or (PA0879 and PA1629 and PA1737 and PA3454) or (PA0879 and PA1629 and PA2940 and faoA [PA3014]) or (PA0879 and PA1629 and PA2940 and PA5188) or (PA0879 and PA1629 and foaB [PA3013] and faoA [PA3014]) or (PA0879 and PA1629 and foaB [PA3013] and PA5188) or (PA0879 and PA1629 and faoA [PA3014] and PA3454) or (PA0879 and PA1629 and PA3454 and PA5188) or (PA0879 and PA1737 and PA1748 and PA2940) or (PA0879 and PA1737 and PA1748 and foaB [PA3013]) or (PA0879 and PA1737 and PA1748 and PA3454) or (PA0879 and PA1737 and PA1821 and PA2940) or (PA0879 and PA1737 and PA1821 and foaB [PA3013]) or (PA0879 and PA1737 and PA1821 and PA3454) or (PA0879 and PA1737 and PA2767 and PA2940) or (PA0879 and PA1737 and PA2767 and foaB [PA3013]) or (PA0879 and PA1737 and PA2767 and PA3454) or (PA0879 and PA1737 and PA2841 and PA2940) or (PA0879 and PA1737 and PA2841 and foaB [PA3013]) or (PA0879 and PA1737 and PA2841 and PA3454) or (PA0879 and PA1737 and PA2940) and faoA [PA3014] or (PA0879 and PA1737 and PA2940) and PA3426 or (PA0879 and PA1737 and PA2940) and PA4330 or (PA0879 and PA1737 and PA2940) and PA5188 or (PA0879 and PA1737 and foaB [PA3013]) and faoA [PA3014] or (PA0879 and PA1737 and foaB [PA3013]) and PA3426 or (PA0879 and PA1737 and foaB [PA3013]) and PA4330 or (PA0879 and PA1737 and foaB [PA3013]) and PA5188 or (PA0879 and PA1737 and faoA [PA3014] and PA3454) or (PA0879 and PA1737 and PA3426 and PA3454) or (PA0879 and PA1737 and PA3454) and PA4330 or (PA0879 and PA1737 and PA3454) and PA5188 or (PA0879 and PA1748 and PA2940 and faoA [PA3014]) or (PA0879 and PA1748 and PA2940 and PA5188) or (PA0879 and PA1748 and foaB [PA3013] and faoA [PA3014]) or (PA0879 and PA1748 and foaB [PA3013] and PA5188) or (PA0879 and PA1748 and faoA [PA3014] and PA3454) or (PA0879 and PA1748 and PA3454 and PA5188) or (PA0879 and PA1821 and PA2940 and faoA [PA3014]) or (PA0879 and PA1821 and PA2940 and PA5188) or (PA0879 and PA1821 and foaB [PA3013] and faoA [PA3014]) or (PA0879 and PA1821 and foaB [PA3013] and PA5188) or (PA0879 and PA1821 and faoA [PA3014] and PA3454) or (PA0879 and PA1821 and PA3454 and PA5188) or (PA0879 and PA2767 and PA2940 and faoA [PA3014]) or (PA0879 and PA2767 and PA2940 and PA5188) or (PA0879 and PA2767 and foaB [PA3013] and faoA [PA3014]) or (PA0879 and PA2767 and foaB [PA3013] and PA5188) or (PA0879 and PA2767 and faoA [PA3014] and PA3454) or (PA0879 and PA2767 and PA3454 and PA5188) or (PA0879 and PA2841 and PA2940 and faoA [PA3014]) or (PA0879 and PA2841 and PA2940 and PA5188) or (PA0879 and PA2841 and foaB [PA3013] and faoA [PA3014]) or (PA0879 and PA2841 and foaB [PA3013] and PA5188) or (PA0879 and PA2841 and faoA [PA3014] and PA3454) or (PA0879 and PA2841 and PA3454 and PA5188) or (PA0879 and PA2940 and faoA [PA3014]) and PA3426 or (PA0879 and PA2940 and faoA [PA3014]) and PA4330 or (PA0879 and PA2940 and faoA [PA3014]) and PA5188 or (PA0879 and PA2940 and PA3426 and PA5188) or (PA0879 and PA2940 and PA4330 and PA5188) or (PA0879 and foaB [PA3013] and faoA [PA3014]) and PA3426 or (PA0879 and foaB [PA3013] and faoA [PA3014]) and PA4330 or (PA0879 and foaB [PA3013] and faoA [PA3014]) and PA5188 or (PA0879 and foaB [PA3013] and PA3426 and PA5188) or (PA0879 and foaB [PA3013] and PA4330 and PA5188) or (PA0879 and faoA [PA3014] and PA3426 and PA3454) or (PA0879 and faoA [PA3014] and PA3454) and PA4330 or (PA0879 and faoA [PA3014] and PA3454) and PA5188 or (PA0879 and PA3426 and PA3454 and PA5188) or (PA0879 and PA3454 and PA4330 and PA5188) or PA1021 and (PA1187 and PA1737 and PA2940) or PA1021 and (PA1187 and PA1737 and foaB [PA3013]) or PA1021 and (PA1187 and PA1737 and PA3454) or PA1021 and (PA1187 and PA2940 and faoA [PA3014]) or (PA1021 and PA1187 and PA2940 and PA5188) or PA1021 and (PA1187 and foaB [PA3013] and faoA [PA3014]) or (PA1021 and PA1187 and foaB [PA3013] and PA5188) or PA1021 and (PA1187 and faoA [PA3014] and PA3454) or (PA1021 and PA1187 and PA3454 and PA5188) or PA1021 and (PA1535 and PA1737 and PA2940) or PA1021 and (PA1535 and PA1737 and foaB [PA3013]) or PA1021 and (PA1535 and PA1737 and PA3454) or PA1021 and (PA1535 and PA2940 and faoA [PA3014]) or (PA1021 and PA1535 and PA2940 and PA5188) or PA1021 and (PA1535 and foaB [PA3013] and faoA [PA3014]) or (PA1021 and PA1535 and foaB [PA3013] and PA5188) or PA1021 and (PA1535 and faoA [PA3014] and PA3454) or (PA1021 and PA1535 and PA3454 and PA5188) or PA1021 and (PA1737 and PA2550 and PA2940) or PA1021 and (PA1737 and PA2550 and foaB [PA3013]) or PA1021 and (PA1737 and PA2550 and PA3454) or PA1021 and (PA1737 and PA2815 and PA2940) or PA1021 and (PA1737 and PA2815 and foaB [PA3013]) or PA1021 and (PA1737 and PA2815 and PA3454) or PA1021 and (PA1737 and PA2940 and PA4435) or PA1021 and (PA1737 and PA2940 and PA4994) or PA1021 and (PA1737 and foaB [PA3013] and PA4435) or PA1021 and (PA1737 and foaB [PA3013] and PA4994) or PA1021 and (PA1737 and PA3454 and PA4435) or PA1021 and (PA1737 and PA3454 and PA4994) or PA1021 and (PA2550 and PA2940 and faoA [PA3014]) or (PA1021 and PA2550 and PA2940 and PA5188) or PA1021 and (PA2550 and foaB [PA3013] and faoA [PA3014]) or (PA1021 and PA2550 and foaB [PA3013] and PA5188) or PA1021 and (PA2550 and faoA [PA3014] and PA3454) or (PA1021 and PA2550 and PA3454 and PA5188) or PA1021 and (PA2815 and PA2940 and faoA [PA3014]) or (PA1021 and PA2815 and PA2940 and PA5188) or PA1021 and (PA2815 and foaB [PA3013] and faoA [PA3014]) or (PA1021 and PA2815 and foaB [PA3013] and PA5188) or PA1021 and (PA2815 and faoA [PA3014] and PA3454) or (PA1021 and PA2815 and PA3454 and PA5188) or PA1021 and (PA2940 and faoA [PA3014] and PA4435) or PA1021 and (PA2940 and faoA [PA3014] and PA4994) or (PA1021 and PA2940 and PA4435 and PA5188) or (PA1021 and PA2940 and PA4994 and PA5188) or PA1021 and (foaB [PA3013] and faoA [PA3014] and PA4435) or PA1021 and (foaB [PA3013] and faoA [PA3014] and PA4994) or (PA1021 and foaB [PA3013] and PA4435 and PA5188) or (PA1021 and foaB [PA3013] and PA4994 and PA5188) or PA1021 and (faoA [PA3014] and PA3454 and PA4435) or PA1021 and (faoA [PA3014] and PA3454 and PA4994) or (PA1021 and PA3454 and PA4435 and PA5188) or (PA1021 and PA3454 and PA4994 and PA5188) or (PA1187 and PA1240 and PA1737 and PA2940) or (PA1187 and PA1240 and PA1737 and foaB [PA3013]) or (PA1187 and PA1240 and PA1737 and PA3454) or (PA1187 and PA1240 and PA2940 and faoA [PA3014]) or (PA1187 and PA1240 and PA2940 and PA5188) or (PA1187 and PA1240 and foaB [PA3013] and faoA [PA3014]) or (PA1187 and PA1240 and foaB [PA3013] and PA5188) or (PA1187 and PA1240 and faoA [PA3014] and PA3454) or (PA1187 and PA1240 and PA3454 and PA5188) or (PA1187 and PA1629 and PA1737 and PA2940) or (PA1187 and PA1629 and PA1737 and foaB [PA3013]) or (PA1187 and PA1629 and PA1737 and PA3454) or (PA1187 and PA1629 and PA2940 and faoA [PA3014]) or (PA1187 and PA1629 and PA2940 and PA5188) or (PA1187 and PA1629 and foaB [PA3013] and faoA [PA3014]) or (PA1187 and PA1629 and foaB [PA3013] and PA5188) or (PA1187 and PA1629 and faoA [PA3014] and PA3454) or (PA1187 and PA1629 and PA3454 and PA5188) or (PA1187 and PA1737 and PA1748 and PA2940) or (PA1187 and PA1737 and PA1748 and foaB [PA3013]) or (PA1187 and PA1737 and PA1748 and PA3454) or (PA1187 and PA1737 and PA1821 and PA2940) or (PA1187 and PA1737 and PA1821 and foaB [PA3013]) or (PA1187 and PA1737 and PA1821 and PA3454) or (PA1187 and PA1737 and PA2767 and PA2940) or (PA1187 and PA1737 and PA2767 and foaB [PA3013]) or (PA1187 and PA1737 and PA2767 and PA3454) or (PA1187 and PA1737 and PA2841 and PA2940) or (PA1187 and PA1737 and PA2841 and foaB [PA3013]) or (PA1187 and PA1737 and PA2841 and PA3454) or (PA1187 and PA1737 and PA2940) and faoA [PA3014] or (PA1187 and PA1737 and PA2940) and PA3426 or (PA1187 and PA1737 and PA2940) and PA4330 or (PA1187 and PA1737 and PA2940) and PA5188 or (PA1187 and PA1737 and foaB [PA3013]) and faoA [PA3014] or (PA1187 and PA1737 and foaB [PA3013]) and PA3426 or (PA1187 and PA1737 and foaB [PA3013]) and PA4330 or (PA1187 and PA1737 and foaB [PA3013]) and PA5188 or (PA1187 and PA1737 and faoA [PA3014] and PA3454) or (PA1187 and PA1737 and PA3426 and PA3454) or (PA1187 and PA1737 and PA3454) and PA4330 or (PA1187 and PA1737 and PA3454) and PA5188 or (PA1187 and PA1748 and PA2940 and faoA [PA3014]) or (PA1187 and PA1748 and PA2940 and PA5188) or (PA1187 and PA1748 and foaB [PA3013] and faoA [PA3014]) or (PA1187 and PA1748 and foaB [PA3013] and PA5188) or (PA1187 and PA1748 and faoA [PA3014] and PA3454) or (PA1187 and PA1748 and PA3454 and PA5188) or (PA1187 and PA1821 and PA2940 and faoA [PA3014]) or (PA1187 and PA1821 and PA2940 and PA5188) or (PA1187 and PA1821 and foaB [PA3013] and faoA [PA3014]) or (PA1187 and PA1821 and foaB [PA3013] and PA5188) or (PA1187 and PA1821 and faoA [PA3014] and PA3454) or (PA1187 and PA1821 and PA3454 and PA5188) or (PA1187 and PA2767 and PA2940 and faoA [PA3014]) or (PA1187 and PA2767 and PA2940 and PA5188) or (PA1187 and PA2767 and foaB [PA3013] and faoA [PA3014]) or (PA1187 and PA2767 and foaB [PA3013] and PA5188) or (PA1187 and PA2767 and faoA [PA3014] and PA3454) or (PA1187 and PA2767 and PA3454 and PA5188) or (PA1187 and PA2841 and PA2940 and faoA [PA3014]) or (PA1187 and PA2841 and PA2940 and PA5188) or (PA1187 and PA2841 and foaB [PA3013] and faoA [PA3014]) or (PA1187 and PA2841 and foaB [PA3013] and PA5188) or (PA1187 and PA2841 and faoA [PA3014] and PA3454) or (PA1187 and PA2841 and PA3454 and PA5188) or (PA1187 and PA2940 and faoA [PA3014]) and PA3426 or (PA1187 and PA2940 and faoA [PA3014]) and PA4330 or (PA1187 and PA2940 and faoA [PA3014]) and PA5188 or (PA1187 and PA2940 and PA3426 and PA5188) or (PA1187 and PA2940 and PA4330 and PA5188) or (PA1187 and foaB [PA3013] and faoA [PA3014]) and PA3426 or (PA1187 and foaB [PA3013] and faoA [PA3014]) and PA4330 or (PA1187 and foaB [PA3013] and faoA [PA3014]) and PA5188 or (PA1187 and foaB [PA3013] and PA3426 and PA5188) or (PA1187 and foaB [PA3013] and PA4330 and PA5188) or (PA1187 and faoA [PA3014] and PA3426 and PA3454) or (PA1187 and faoA [PA3014] and PA3454) and PA4330 or (PA1187 and faoA [PA3014] and PA3454) and PA5188 or (PA1187 and PA3426 and PA3454 and PA5188) or (PA1187 and PA3454 and PA4330 and PA5188) or PA1240 and (PA1535 and PA1737 and PA2940) or PA1240 and (PA1535 and PA1737 and foaB [PA3013]) or PA1240 and (PA1535 and PA1737 and PA3454) or PA1240 and (PA1535 and PA2940 and faoA [PA3014]) or (PA1240 and PA1535 and PA2940 and PA5188) or PA1240 and (PA1535 and foaB [PA3013] and faoA [PA3014]) or (PA1240 and PA1535 and foaB [PA3013] and PA5188) or PA1240 and (PA1535 and faoA [PA3014] and PA3454) or (PA1240 and PA1535 and PA3454 and PA5188) or PA1240 and (PA1737 and PA2550 and PA2940) or PA1240 and (PA1737 and PA2550 and foaB [PA3013]) or PA1240 and (PA1737 and PA2550 and PA3454) or PA1240 and (PA1737 and PA2815 and PA2940) or PA1240 and (PA1737 and PA2815 and foaB [PA3013]) or PA1240 and (PA1737 and PA2815 and PA3454) or PA1240 and (PA1737 and PA2940 and PA4435) or PA1240 and (PA1737 and PA2940 and PA4994) or PA1240 and (PA1737 and foaB [PA3013] and PA4435) or PA1240 and (PA1737 and foaB [PA3013] and PA4994) or PA1240 and (PA1737 and PA3454 and PA4435) or PA1240 and (PA1737 and PA3454 and PA4994) or PA1240 and (PA2550 and PA2940 and faoA [PA3014]) or (PA1240 and PA2550 and PA2940 and PA5188) or PA1240 and (PA2550 and foaB [PA3013] and faoA [PA3014]) or (PA1240 and PA2550 and foaB [PA3013] and PA5188) or PA1240 and (PA2550 and faoA [PA3014] and PA3454) or (PA1240 and PA2550 and PA3454 and PA5188) or PA1240 and (PA2815 and PA2940 and faoA [PA3014]) or (PA1240 and PA2815 and PA2940 and PA5188) or PA1240 and (PA2815 and foaB [PA3013] and faoA [PA3014]) or (PA1240 and PA2815 and foaB [PA3013] and PA5188) or PA1240 and (PA2815 and faoA [PA3014] and PA3454) or (PA1240 and PA2815 and PA3454 and PA5188) or PA1240 and (PA2940 and faoA [PA3014] and PA4435) or PA1240 and (PA2940 and faoA [PA3014] and PA4994) or (PA1240 and PA2940 and PA4435 and PA5188) or (PA1240 and PA2940 and PA4994 and PA5188) or PA1240 and (foaB [PA3013] and faoA [PA3014] and PA4435) or PA1240 and (foaB [PA3013] and faoA [PA3014] and PA4994) or (PA1240 and foaB [PA3013] and PA4435 and PA5188) or (PA1240 and foaB [PA3013] and PA4994 and PA5188) or PA1240 and (faoA [PA3014] and PA3454 and PA4435) or PA1240 and (faoA [PA3014] and PA3454 and PA4994) or (PA1240 and PA3454 and PA4435 and PA5188) or (PA1240 and PA3454 and PA4994 and PA5188) or (PA1535 and PA1629 and PA1737 and PA2940) or (PA1535 and PA1629 and PA1737 and foaB [PA3013]) or (PA1535 and PA1629 and PA1737 and PA3454) or (PA1535 and PA1629 and PA2940 and faoA [PA3014]) or (PA1535 and PA1629 and PA2940 and PA5188) or (PA1535 and PA1629 and foaB [PA3013] and faoA [PA3014]) or (PA1535 and PA1629 and foaB [PA3013] and PA5188) or (PA1535 and PA1629 and faoA [PA3014] and PA3454) or (PA1535 and PA1629 and PA3454 and PA5188) or (PA1535 and PA1737 and PA1748 and PA2940) or (PA1535 and PA1737 and PA1748 and foaB [PA3013]) or (PA1535 and PA1737 and PA1748 and PA3454) or (PA1535 and PA1737 and PA1821 and PA2940) or (PA1535 and PA1737 and PA1821 and foaB [PA3013]) or (PA1535 and PA1737 and PA1821 and PA3454) or (PA1535 and PA1737 and PA2767 and PA2940) or (PA1535 and PA1737 and PA2767 and foaB [PA3013]) or (PA1535 and PA1737 and PA2767 and PA3454) or (PA1535 and PA1737 and PA2841 and PA2940) or (PA1535 and PA1737 and PA2841 and foaB [PA3013]) or (PA1535 and PA1737 and PA2841 and PA3454) or (PA1535 and PA1737 and PA2940) and faoA [PA3014] or (PA1535 and PA1737 and PA2940) and PA3426 or (PA1535 and PA1737 and PA2940) and PA4330 or (PA1535 and PA1737 and PA2940) and PA5188 or (PA1535 and PA1737 and foaB [PA3013]) and faoA [PA3014] or (PA1535 and PA1737 and foaB [PA3013]) and PA3426 or (PA1535 and PA1737 and foaB [PA3013]) and PA4330 or (PA1535 and PA1737 and foaB [PA3013]) and PA5188 or (PA1535 and PA1737 and faoA [PA3014] and PA3454) or (PA1535 and PA1737 and PA3426 and PA3454) or (PA1535 and PA1737 and PA3454) and PA4330 or (PA1535 and PA1737 and PA3454) and PA5188 or (PA1535 and PA1748 and PA2940 and faoA [PA3014]) or (PA1535 and PA1748 and PA2940 and PA5188) or (PA1535 and PA1748 and foaB [PA3013] and faoA [PA3014]) or (PA1535 and PA1748 and foaB [PA3013] and PA5188) or (PA1535 and PA1748 and faoA [PA3014] and PA3454) or (PA1535 and PA1748 and PA3454 and PA5188) or (PA1535 and PA1821 and PA2940 and faoA [PA3014]) or (PA1535 and PA1821 and PA2940 and PA5188) or (PA1535 and PA1821 and foaB [PA3013] and faoA [PA3014]) or (PA1535 and PA1821 and foaB [PA3013] and PA5188) or (PA1535 and PA1821 and faoA [PA3014] and PA3454) or (PA1535 and PA1821 and PA3454 and PA5188) or (PA1535 and PA2767 and PA2940 and faoA [PA3014]) or (PA1535 and PA2767 and PA2940 and PA5188) or (PA1535 and PA2767 and foaB [PA3013] and faoA [PA3014]) or (PA1535 and PA2767 and foaB [PA3013] and PA5188) or (PA1535 and PA2767 and faoA [PA3014] and PA3454) or (PA1535 and PA2767 and PA3454 and PA5188) or (PA1535 and PA2841 and PA2940 and faoA [PA3014]) or (PA1535 and PA2841 and PA2940 and PA5188) or (PA1535 and PA2841 and foaB [PA3013] and faoA [PA3014]) or (PA1535 and PA2841 and foaB [PA3013] and PA5188) or (PA1535 and PA2841 and faoA [PA3014] and PA3454) or (PA1535 and PA2841 and PA3454 and PA5188) or (PA1535 and PA2940 and faoA [PA3014]) and PA3426 or (PA1535 and PA2940 and faoA [PA3014]) and PA4330 or (PA1535 and PA2940 and faoA [PA3014]) and PA5188 or (PA1535 and PA2940 and PA3426 and PA5188) or (PA1535 and PA2940 and PA4330 and PA5188) or (PA1535 and foaB [PA3013] and faoA [PA3014]) and PA3426 or (PA1535 and foaB [PA3013] and faoA [PA3014]) and PA4330 or (PA1535 and foaB [PA3013] and faoA [PA3014]) and PA5188 or (PA1535 and foaB [PA3013] and PA3426 and PA5188) or (PA1535 and foaB [PA3013] and PA4330 and PA5188) or (PA1535 and faoA [PA3014] and PA3426 and PA3454) or (PA1535 and faoA [PA3014] and PA3454) and PA4330 or (PA1535 and faoA [PA3014] and PA3454) and PA5188 or (PA1535 and PA3426 and PA3454 and PA5188) or (PA1535 and PA3454 and PA4330 and PA5188) or PA1629 and (PA1737 and PA2550 and PA2940) or PA1629 and (PA1737 and PA2550 and foaB [PA3013]) or PA1629 and (PA1737 and PA2550 and PA3454) or PA1629 and (PA1737 and PA2815 and PA2940) or PA1629 and (PA1737 and PA2815 and foaB [PA3013]) or PA1629 and (PA1737 and PA2815 and PA3454) or PA1629 and (PA1737 and PA2940 and PA4435) or PA1629 and (PA1737 and PA2940 and PA4994) or PA1629 and (PA1737 and foaB [PA3013] and PA4435) or PA1629 and (PA1737 and foaB [PA3013] and PA4994) or PA1629 and (PA1737 and PA3454 and PA4435) or PA1629 and (PA1737 and PA3454 and PA4994) or PA1629 and (PA2550 and PA2940 and faoA [PA3014]) or (PA1629 and PA2550 and PA2940 and PA5188) or PA1629 and (PA2550 and foaB [PA3013] and faoA [PA3014]) or (PA1629 and PA2550 and foaB [PA3013] and PA5188) or PA1629 and (PA2550 and faoA [PA3014] and PA3454) or (PA1629 and PA2550 and PA3454 and PA5188) or PA1629 and (PA2815 and PA2940 and faoA [PA3014]) or (PA1629 and PA2815 and PA2940 and PA5188) or PA1629 and (PA2815 and foaB [PA3013] and faoA [PA3014]) or (PA1629 and PA2815 and foaB [PA3013] and PA5188) or PA1629 and (PA2815 and faoA [PA3014] and PA3454) or (PA1629 and PA2815 and PA3454 and PA5188) or PA1629 and (PA2940 and faoA [PA3014] and PA4435) or PA1629 and (PA2940 and faoA [PA3014] and PA4994) or (PA1629 and PA2940 and PA4435 and PA5188) or (PA1629 and PA2940 and PA4994 and PA5188) or PA1629 and (foaB [PA3013] and faoA [PA3014] and PA4435) or PA1629 and (foaB [PA3013] and faoA [PA3014] and PA4994) or (PA1629 and foaB [PA3013] and PA4435 and PA5188) or (PA1629 and foaB [PA3013] and PA4994 and PA5188) or PA1629 and (faoA [PA3014] and PA3454 and PA4435) or PA1629 and (faoA [PA3014] and PA3454 and PA4994) or (PA1629 and PA3454 and PA4435 and PA5188) or (PA1629 and PA3454 and PA4994 and PA5188) or (PA1737 and PA1748 and PA2550 and PA2940) or (PA1737 and PA1748 and PA2550 and foaB [PA3013]) or (PA1737 and PA1748 and PA2550 and PA3454) or (PA1737 and PA1748 and PA2815 and PA2940) or (PA1737 and PA1748 and PA2815 and foaB [PA3013]) or (PA1737 and PA1748 and PA2815 and PA3454) or (PA1737 and PA1748 and PA2940 and PA4435) or (PA1737 and PA1748 and PA2940 and PA4994) or (PA1737 and PA1748 and foaB [PA3013] and PA4435) or (PA1737 and PA1748 and foaB [PA3013] and PA4994) or (PA1737 and PA1748 and PA3454 and PA4435) or (PA1737 and PA1748 and PA3454 and PA4994) or (PA1737 and PA1821 and PA2550 and PA2940) or (PA1737 and PA1821 and PA2550 and foaB [PA3013]) or (PA1737 and PA1821 and PA2550 and PA3454) or (PA1737 and PA1821 and PA2815 and PA2940) or (PA1737 and PA1821 and PA2815 and foaB [PA3013]) or (PA1737 and PA1821 and PA2815 and PA3454) or (PA1737 and PA1821 and PA2940 and PA4435) or (PA1737 and PA1821 and PA2940 and PA4994) or (PA1737 and PA1821 and foaB [PA3013] and PA4435) or (PA1737 and PA1821 and foaB [PA3013] and PA4994) or (PA1737 and PA1821 and PA3454 and PA4435) or (PA1737 and PA1821 and PA3454 and PA4994) or (PA1737 and PA2550 and PA2767 and PA2940) or (PA1737 and PA2550 and PA2767 and foaB [PA3013]) or (PA1737 and PA2550 and PA2767 and PA3454) or (PA1737 and PA2550 and PA2841 and PA2940) or (PA1737 and PA2550 and PA2841 and foaB [PA3013]) or (PA1737 and PA2550 and PA2841 and PA3454) or (PA1737 and PA2550 and PA2940) and faoA [PA3014] or (PA1737 and PA2550 and PA2940) and PA3426 or (PA1737 and PA2550 and PA2940) and PA4330 or (PA1737 and PA2550 and PA2940) and PA5188 or (PA1737 and PA2550 and foaB [PA3013]) and faoA [PA3014] or (PA1737 and PA2550 and foaB [PA3013]) and PA3426 or (PA1737 and PA2550 and foaB [PA3013]) and PA4330 or (PA1737 and PA2550 and foaB [PA3013]) and PA5188 or PA1737 and (PA2550 and faoA [PA3014] and PA3454) or (PA1737 and PA2550 and PA3426 and PA3454) or (PA1737 and PA2550 and PA3454) and PA4330 or (PA1737 and PA2550 and PA3454) and PA5188 or (PA1737 and PA2767 and PA2815 and PA2940) or (PA1737 and PA2767 and PA2815 and foaB [PA3013]) or (PA1737 and PA2767 and PA2815 and PA3454) or (PA1737 and PA2767 and PA2940 and PA4435) or (PA1737 and PA2767 and PA2940 and PA4994) or (PA1737 and PA2767 and foaB [PA3013] and PA4435) or (PA1737 and PA2767 and foaB [PA3013] and PA4994) or (PA1737 and PA2767 and PA3454 and PA4435) or (PA1737 and PA2767 and PA3454 and PA4994) or (PA1737 and PA2815 and PA2841 and PA2940) or (PA1737 and PA2815 and PA2841 and foaB [PA3013]) or (PA1737 and PA2815 and PA2841 and PA3454) or (PA1737 and PA2815 and PA2940) and faoA [PA3014] or (PA1737 and PA2815 and PA2940) and PA3426 or (PA1737 and PA2815 and PA2940) and PA4330 or (PA1737 and PA2815 and PA2940) and PA5188 or (PA1737 and PA2815 and foaB [PA3013]) and faoA [PA3014] or (PA1737 and PA2815 and foaB [PA3013]) and PA3426 or (PA1737 and PA2815 and foaB [PA3013]) and PA4330 or (PA1737 and PA2815 and foaB [PA3013]) and PA5188 or PA1737 and (PA2815 and faoA [PA3014] and

Subsystem: Fatty acid degradation